Glycolysis / Gluconeogenesis in Volvox carteri
Subsystem of Volvox_carteri_SEED_model (dengxiao01/model_contorl), a genome-scale metabolic model of Volvox carteri. It holds 45 reactions and 40 genes.
The model file names no subsystems; reactions are grouped by the subsystem or pathway that their identifiers have in BiGG, VMH, KEGG or MetaCyc, so a group may be only a fragment of its pathway.

1. pyruvate thiamin diphosphate acetaldehydetransferase decarboxylating d0, EC 1.2.4.1, 2.2.1.6, 4.1.1.1
   Pyruvate + TPP + H+ → CO2 + 2-Hydroxyethyl-ThPP  (stroma_0)
   Genes: (Vocar20001630m or Vocar20006181m) or (Vocar20003413m or Vocar20003412m or Vocar20001603m)

2. pyruvate thiamin diphosphate acetaldehydetransferase decarboxylating m0, EC 1.2.4.1, 2.2.1.6, 4.1.1.1
   Pyruvate + TPP + H+ → CO2 + 2-Hydroxyethyl-ThPP  (mitochondria_0)
   Genes: (Vocar20001630m or Vocar20006181m) or (Vocar20003413m or Vocar20003412m or Vocar20001603m)

3. ATP pyruvate 2 O phosphotransferase d0, EC 2.7.1.40
   ATP + Pyruvate ⇌ ADP + Phosphoenolpyruvate + H+  (stroma_0)
   Genes: Vocar20011242m or Vocar20002969m or Vocar20014899m or Vocar20010339m

4. 2 phospho D glycerate hydro lyase phosphoenolpyruvate forming d0, EC 4.2.1.11
   2-Phospho-D-glycerate ⇌ H2O + Phosphoenolpyruvate  (stroma_0)
   Genes: Vocar20013958m

5. ATP oxaloacetate carboxy lyase transphosphorylatingphosphoenolpyruvate forming, EC 4.1.1.49
   ATP + Oxaloacetate → ADP + CO2 + Phosphoenolpyruvate  (cytosol_0)
   Genes: Vocar20003175m or Vocar20004736m or Vocar20003071m

6. ATP pyruvate 2 O phosphotransferase, EC 2.7.1.40
   ATP + Pyruvate ⇌ ADP + Phosphoenolpyruvate + H+  (cytosol_0)
   Genes: Vocar20011242m or Vocar20002969m or Vocar20014899m or Vocar20010339m

7. 2 phospho D glycerate hydro lyase phosphoenolpyruvate forming, EC 4.2.1.11
   2-Phospho-D-glycerate ⇌ H2O + Phosphoenolpyruvate  (cytosol_0)
   Genes: Vocar20013958m

8. ATP oxaloacetate carboxy lyase transphosphorylatingphosphoenolpyruvate forming n0, EC 4.1.1.49
   ATP + Oxaloacetate → ADP + CO2 + Phosphoenolpyruvate  (nucleus_0)
   Genes: Vocar20003175m or Vocar20004736m or Vocar20003071m

9. 2 phospho D glycerate hydro lyase phosphoenolpyruvate forming n0, EC 4.2.1.11
   2-Phospho-D-glycerate ⇌ H2O + Phosphoenolpyruvate  (nucleus_0)
   Genes: Vocar20013958m

10. (S)-Lactate:NAD+ oxidoreductase, EC 1.1.1.27
   NAD + L-Lactate ⇌ NADH + Pyruvate + H+  (cytosol_0)
   Genes: unknown gene

11. Acetaldehyde:NAD+ oxidoreductase, EC 1.2.1.3, 1.2.1.5
   H2O + NAD + Acetaldehyde → NADH + Acetate + 2 H+  (stroma_0)
   Genes: Vocar20014206m or Vocar20014351m

12. Acetate:CoA ligase (AMP-forming), EC 6.2.1.1
   ATP + CoA + Acetate → PPi + AMP + Acetyl-CoA + H+  (stroma_0)
   Genes: Vocar20009831m or Vocar20009766m or Vocar20011231m

13. Acetaldehyde:NAD+ oxidoreductase, EC 1.2.1.3, 1.2.1.5
   H2O + NAD + Acetaldehyde → NADH + Acetate + 2 H+  (mitochondria_0)
   Genes: Vocar20014206m or Vocar20014351m

14. Ethanol:NAD+ oxidoreductase, EC 1.1.1.1, 1.1.1.71
   NAD + Ethanol ⇌ NADH + H+ + Acetaldehyde  (cytosol_0)
   Genes: Vocar20001770m or Vocar20012224m

15. Acetaldehyde:NAD+ oxidoreductase, EC 1.2.1.3, 1.2.1.5
   H2O + NAD + Acetaldehyde → NADH + Acetate + 2 H+  (cytosol_0)
   Genes: Vocar20014206m or Vocar20014351m

16. D glyceraldehyde 3 phosphate aldose ketose isomerase m0, EC 5.3.1.1
   Glyceraldehyde3-phosphate ⇌ Glycerone-phosphate  (mitochondria_0)
   Genes: Vocar20008595m

17. D-Glyceraldehyde-3-phosphate:NAD+ oxidoreductase(phosphorylating), EC 1.2.1.12, 1.2.1.59
   NAD + Phosphate + Glyceraldehyde3-phosphate ⇌ NADH + H+ + 1,3-Bisphospho-D-glycerate  (mitochondria_0)
   Genes: Vocar20007265m or Vocar20013249m

18. D-Glyceraldehyde-3-phosphate:NAD+ oxidoreductase(phosphorylating), EC 1.2.1.12, 1.2.1.59
   NAD + Phosphate + Glyceraldehyde3-phosphate ⇌ NADH + H+ + 1,3-Bisphospho-D-glycerate  (nucleus_0)
   Genes: Vocar20007265m or Vocar20013249m

19. 2-Phospho-D-glycerate 2,3-phosphomutase, EC 5.4.2.1, 5.4.2.11, 5.4.2.12
   2-Phospho-D-glycerate ⇌ 3-Phosphoglycerate  (cytosol_0)
   Genes: (Vocar20005811m or Vocar20002863m or Vocar20003862m) or (Vocar20005811m or Vocar20002863m or Vocar20003862m)

20. ATP:3-phospho-D-glycerate 1-phosphotransferase, EC 2.7.2.3
   ATP + 3-Phosphoglycerate ⇌ ADP + 1,3-Bisphospho-D-glycerate  (cytosol_0)
   Genes: Vocar20013032m or Vocar20000403m

21. D-Glyceraldehyde-3-phosphate:NAD+ oxidoreductase(phosphorylating), EC 1.2.1.12, 1.2.1.59
   NAD + Phosphate + Glyceraldehyde3-phosphate ⇌ NADH + H+ + 1,3-Bisphospho-D-glycerate  (cytosol_0)
   Genes: Vocar20007265m or Vocar20013249m

22. 2-Phospho-D-glycerate 2,3-phosphomutase, EC 5.4.2.1, 5.4.2.11, 5.4.2.12
   2-Phospho-D-glycerate ⇌ 3-Phosphoglycerate  (stroma_0)
   Genes: unknown gene

23. ATP:3-phospho-D-glycerate 1-phosphotransferase, EC 2.7.2.3
   ATP + 3-Phosphoglycerate ⇌ ADP + 1,3-Bisphospho-D-glycerate  (stroma_0)
   Genes: Vocar20013032m or Vocar20000403m

24. D-Glyceraldehyde-3-phosphate:NAD+ oxidoreductase(phosphorylating), EC 1.2.1.12, 1.2.1.59
   NAD + Phosphate + Glyceraldehyde3-phosphate ⇌ NADH + H+ + 1,3-Bisphospho-D-glycerate  (stroma_0)
   Genes: Vocar20007265m or Vocar20013249m

25. D-Glyceraldehyde-3-phosphate:NADP+ oxidoreductase(phosphorylating), EC 1.2.1.13, 1.2.1.59
   NADP + Phosphate + Glyceraldehyde3-phosphate ⇌ NADPH + H+ + 1,3-Bisphospho-D-glycerate  (stroma_0)
   Genes: Vocar20007265m or Vocar20011034m

26. ATP beta D glucose 6 phosphotransferase m0, EC 2.7.1.1, 2.7.1.2
   ATP + beta-D-Glucose → ADP + H+ + beta-D-Glucose 6-phosphate  (mitochondria_0)
   Genes: Vocar20004911m

27. beta-D-Glucose 6-phosphate ketol-isomerase, EC 5.3.1.9
   beta-D-Glucose 6-phosphate ⇌ D-fructose-6-phosphate  (stroma_0)
   Genes: unknown gene

28. ATP:alpha-D-glucose 6-phosphotransferase, EC 2.7.1.1, 2.7.1.2
   ATP + ALPHA-D-GLUCOSE → ADP + H+ + 6-O-phosphonato-alpha-D-glucopyranose  (mitochondria_0)
   Genes: Vocar20004911m

29. phosphoglucose mutase, EC 5.4.2.2
   Glucose-1-phosphate ⇌ 6-O-phosphonato-alpha-D-glucopyranose  (cytosol_0)
   Genes: Vocar20002452m

30. alpha-D-Glucose 6-phosphate phosphohydrolase, EC 3.1.3.9
   H2O + 6-O-phosphonato-alpha-D-glucopyranose ⇌ Phosphate + ALPHA-D-GLUCOSE  (cytosol_0)
   Genes: Vocar20011493m

31. alpha D Glucose 6 phosphate ketol isomerase, EC 5.3.1.9
   6-O-phosphonato-alpha-D-glucopyranose ⇌ 6-O-phosphonato-beta-D-fructofuranose  (cytosol_0)
   Genes: unknown gene

32. ATP D fructose 6 phosphate 1 phosphotransferase, EC 2.7.1.11
   ATP + 6-O-phosphonato-beta-D-fructofuranose → ADP + H+ + 1,6-di-O-phosphonato-beta-D-fructofuranose  (cytosol_0)
   Genes: Vocar20003037m or Vocar20006307m

33. beta D fructose 1 6 bisphosphate D glyceraldehyde 3 phosphate lyase glycerone phosphate forming, EC 4.1.2.13
   1,6-di-O-phosphonato-beta-D-fructofuranose ⇌ Glycerone-phosphate + Glyceraldehyde3-phosphate  (cytosol_0)
   Genes: Vocar20003622m or Vocar20007428m or Vocar20004315m or Vocar20001339m

34. D glyceraldehyde 3 phosphate aldose ketose isomerase, EC 5.3.1.1
   Glyceraldehyde3-phosphate ⇌ Glycerone-phosphate  (cytosol_0)
   Genes: Vocar20008595m

35. D-glyceraldehyde 3-phosphate:NADP+ oxidoreductase, EC 1.2.1.9
   H2O + NADP + Glyceraldehyde3-phosphate → NADPH + 2 H+ + 3-Phosphoglycerate  (cytosol_0)
   Genes: Vocar20009917m

36. beta D Fructose 1 6 bisphosphate 1 phosphohydrolase, EC 3.1.3.11
   H2O + 1,6-di-O-phosphonato-beta-D-fructofuranose ⇌ Phosphate + 6-O-phosphonato-beta-D-fructofuranose  (cytosol_0)
   Genes: Vocar20000789m

37. glucose-6-phosphate isomerase, putative, EC 5.1.3.15
   6-O-phosphonato-alpha-D-glucopyranose ⇌ beta-D-Glucose 6-phosphate  (cytosol_0)
   Genes: unknown gene

38. beta-D-Glucose 6-phosphate ketol-isomerase, EC 5.3.1.9
   beta-D-Glucose 6-phosphate ⇌ D-fructose-6-phosphate  (cytosol_0)
   Genes: unknown gene

39. phosphoglucose mutase d0, EC 5.4.2.2
   Glucose-1-phosphate ⇌ 6-O-phosphonato-alpha-D-glucopyranose  (stroma_0)
   Genes: Vocar20002452m

40. alpha-D-Glucose 6-phosphate phosphohydrolase, EC 3.1.3.9
   H2O + 6-O-phosphonato-alpha-D-glucopyranose ⇌ Phosphate + ALPHA-D-GLUCOSE  (stroma_0)
   Genes: Vocar20011493m

41. alpha D Glucose 6 phosphate ketol isomerase d0, EC 5.3.1.9
   6-O-phosphonato-alpha-D-glucopyranose ⇌ 6-O-phosphonato-beta-D-fructofuranose  (stroma_0)
   Genes: unknown gene

42. ATP D fructose 6 phosphate 1 phosphotransferase d0, EC 2.7.1.11
   ATP + 6-O-phosphonato-beta-D-fructofuranose → ADP + H+ + 1,6-di-O-phosphonato-beta-D-fructofuranose  (stroma_0)
   Genes: Vocar20003037m or Vocar20006307m

43. beta D fructose 1 6 bisphosphate D glyceraldehyde 3 phosphate lyase glycerone phosphate forming d0, EC 4.1.2.13
   1,6-di-O-phosphonato-beta-D-fructofuranose ⇌ Glycerone-phosphate + Glyceraldehyde3-phosphate  (stroma_0)
   Genes: Vocar20003622m or Vocar20007428m or Vocar20004315m or Vocar20001339m

44. D glyceraldehyde 3 phosphate aldose ketose isomerase d0, EC 5.3.1.1
   Glyceraldehyde3-phosphate ⇌ Glycerone-phosphate  (stroma_0)
   Genes: Vocar20008595m

45. beta D Fructose 1 6 bisphosphate 1 phosphohydrolase d0, EC 3.1.3.11
   H2O + 1,6-di-O-phosphonato-beta-D-fructofuranose ⇌ Phosphate + 6-O-phosphonato-beta-D-fructofuranose  (stroma_0)
   Genes: Vocar20000789m